671223.3 (emmamglass/ProbioticsAndWomensHealth): Nicotinate and nicotinamide metabolism
Organism: Cutibacterium modestum
17 reactions and 20 genes.
The model file names no subsystems; reactions are grouped by the subsystem or pathway that their identifiers have in BiGG, VMH, KEGG or MetaCyc, so a group may be only a fragment of its pathway.
Identifiers like prl:BCB70_11805 are KEGG genes, often of other species, which seem to stand in for this genome's matching genes.

- NAD + NADPH ⇌ NADH + NADP in the cytosol. Nad(P)(+) Transhydrogenase (B-Specific) (EC 1.6.1.1, 1.6.1.2, 1.6.1.3), encoded by prl:BCB70_11805 or prl:BCB70_11810.
- H2O + NAD → Nicotinamide ribonucleotide + AMP + 2 H+ in the cytosol. NAD diphosphatase (EC 3.6.1.22, 3.6.1.9), encoded by mpa:MAP_3299c or kbs:EPA93_18775 or prl:BCB70_03145.
- ATP + Nicotinamide ribonucleotide ⇌ NAD + PPi in the cytosol. Atp:Nicotinamide-Nucleotide Adenylyltransferase, Nucleus (EC 2.7.7.1, 2.7.7.18), encoded by mul:MUL_3692 or prl:BCB70_00780.
- H2O + Nicotinamide ribonucleotide ⇌ NH3 + Nicotinate ribonucleotide in the cytosol. Nicotinamide-D-ribonucleotide amidohydrolase (EC 3.5.1.42), encoded by prl:BCB70_01610.
- Deamido-NAD + H2O ⇌ AMP + 2 H+ + Nicotinate ribonucleotide in the cytosol. Deamino-NAD+ nucleotidohydrolase (EC 3.6.1.22, 3.6.1.9), encoded by mpa:MAP_3299c or kbs:EPA93_18775 or prl:BCB70_03145.
- ATP + Nicotinate ribonucleotide → PPi + Deamido-NAD in the cytosol. Atp:Nicotinamide-Nucleotide Adenylyltransferase, Nucleus (EC 2.7.7.1, 2.7.7.18), encoded by mul:MUL_3692 or prl:BCB70_00780.
- H2O + ATP + L-Glutamine + Deamido-NAD → NAD + PPi + AMP + L-Glutamate + 2 H+ in the cytosol. Nad(+) Synthase (Glutamine-Hydrolysing) (EC 6.3.5.1), encoded by pac:PPA2266.
- H2O + Nicotinate ribonucleotide → Phosphate + Nicotinate D-ribonucleoside in the cytosol. Nicotinate D-ribonucleotide phosphohydrolase (EC 3.1.3.5), encoded by bln:Blon_2163 or rhr:CKA34_17940 or bana:BARAN1_0251.
- Nicotinate D-ribonucleoside + Phosphate ⇌ H+ + Niacin + Ribose 1-phosphate in the cytosol. Nicotinate D-ribonucleoside:orthophosphate ribosyltransferase (EC 2.4.2.1), encoded by prl:BCB70_09780.
- Nicotinamide + H2O ⇌ Niacin + NH3 in the cytosol. Nicotinamidase (EC 3.5.1.19, 3.5.1.4), encoded by prl:BCB70_01530.
- PPi + Nicotinate ribonucleotide ⇌ PRPP + Niacin in the cytosol. Nicotinate Phosphoribosyltransferase (EC 2.4.2.11), encoded by prl:BCB70_10025.
- N-Ribosylnicotinamide + Phosphate ⇌ H+ + Nicotinamide + Ribose 1-phosphate in the cytosol. N-Ribosylnicotinamide:orthophosphate ribosyltransferase (EC 2.4.2.1), encoded by prl:BCB70_09780.
- H2O + Nicotinamide ribonucleotide ⇌ Phosphate + N-Ribosylnicotinamide in the cytosol. Nicotinamide ribonucleotide phosphohydrolase (EC 3.1.3.5), encoded by bln:Blon_2163 or rhr:CKA34_17940 or bana:BARAN1_0251.
- H2O + N-Ribosylnicotinamide → H+ + Nicotinamide + beta-D-Ribofuranose in the cytosol. N-ribosylnicotinamide ribohydrolase (EC 3.2.2.-, 3.2.2.1), encoded by prl:BCB70_08020.
- ATP + NAD ⇌ NADP + ADP + H+ in the cytosol. Rxnbwi-19.X (EC 2.7.1.23), encoded by actn:L083_6440 or prl:BCB70_03595.
- O2 + L-Aspartate → H2O2 + Iminoaspartate in the cytosol. L-Aspartate Oxidase (EC 1.4.3.16), encoded by prl:BCB70_01280.
- Iminoaspartate + Glycerone-phosphate → Quinolinate + 2 H2O + Phosphate + H+ in the cytosol. Quinolinate Synthase (EC 2.5.1.72), encoded by prl:BCB70_01285.

Genes: prl:BCB70_11805, prl:BCB70_11810, prl:BCB70_01530, mpa:MAP_3299c, kbs:EPA93_18775, prl:BCB70_03145, mul:MUL_3692, prl:BCB70_00780, prl:BCB70_09780, actn:L083_6440, prl:BCB70_03595, prl:BCB70_01610, prl:BCB70_01285, pac:PPA2266, bln:Blon_2163, rhr:CKA34_17940, bana:BARAN1_0251, prl:BCB70_01280, prl:BCB70_08020, prl:BCB70_10025